Cardiolipin Biosynthesis CL(20:3(11Z,14Z,17Z)/18:1(9Z)/20:5(5Z,8Z,11Z,14Z,17Z)/16:0) (SMP0240833)

Organism: Homo sapiens
Category: Metabolite Pathway / Metabolic

Summary
Cardiolipin (CL) is an important component of the inner mitochondrial membrane where it constitutes about 20% of the total lipid composition. It is essential for the optimal function of numerous enzymes that are involved in mitochondrial energy metabolism (Wikipedia). Cardiolipin biosynthesis occurs mainly in the mitochondria, but there also exists an alternative synthesis route for CDP-diacylglycerol that takes place in the endoplasmic reticulum. This second route may supplement this pathway. All membrane-localized enzymes are coloured dark green in the image. First, dihydroxyacetone phosphate (or glycerone phosphate) from glycolysis is used by the cytosolic enzyme glycerol-3-phosphate dehydrogenase [NAD(+)] to synthesize sn-glycerol 3-phosphate. Second, the mitochondrial outer membrane enzyme glycerol-3-phosphate acyltransferase esterifies an acyl-group to the sn-1 position of sn-glycerol 3-phosphate to form 1-acyl-sn-glycerol 3-phosphate (lysophosphatidic acid or LPA). Third, the enzyme 1-acyl-sn-glycerol-3-phosphate acyltransferase converts LPA into phosphatidic acid (PA or 1,2-diacyl-sn-glycerol 3-phosphate) by esterifying an acyl-group to the sn-2 position of the glycerol backbone. PA is then transferred to the inner mitochondrial membrane to continue cardiolipin synthesis. Fourth, magnesium-dependent phosphatidate cytidylyltransferase catalyzes the conversion of PA into CDP-diacylglycerol. Fifth, CDP-diacylglycerol--glycerol-3-phosphate 3-phosphatidyltransferase synthesizes phosphatidylglycerophosphate (PGP). Sixth, phosphatidylglycerophosphatase and protein-tyrosine phosphatase dephosphorylates PGP to form phosphatidylglycerol (PG). Last, cardiolipin synthase catalyzes the synthesis of cardiolipin by transferring a phosphatidyl group from a second CDP-diacylglycerol to PG. It requires a divalent metal cation cofactor.

Reactions among these elements
1. Dihydroxyacetone phosphate + NADH => Glycerol 3-phosphate + NAD; catalysed by Glycerol-3-phosphate dehydrogenase [NAD(+)], cytoplasmic (GPD1)

Proteins
Glycerol-3-phosphate dehydrogenase [NAD(+)], cytoplasmic (GPD1, P21695); 1-Acyl-sn-glycerol-3-phosphate acyltransferase epsilon (AGPAT5, Q9NUQ2); Phosphatidate cytidylyltransferase 2 (CDS2, O95674); CDP-diacylglycerol--glycerol-3-phosphate 3-phosphatidyltransferase, mitochondrial (PGS1, Q32NB8); Phosphatidylglycerophosphatase and protein-tyrosine phosphatase 1 (PTPMT1, Q8WUK0); Cardiolipin synthase (CRLS1, Q9UJA2); Glycerol-3-phosphate acyltransferase

Genes in the diagram
GPAM

Metabolites
Coenzyme A; Cytidine monophosphate; Cytidine triphosphate; Dihydroxyacetone phosphate; Eicosatrienoyl-CoA; Glycerol 3-phosphate; Hydrogen Ion; NAD; NADH; Oleoyl-CoA; PG(16:0/16:0); Phosphate; Pyrophosphate; Water

References
PMID 16678169, PMID 21173190, PMID 22409430, PMID 18238778, PMID 16460752, PMID 24549054, PMID 7772607, PMID 14702039, PMID 17974005